One subsystem of MDA_MB_231_ATCC_Zielinski_2017_core (PhysiCelldFBA/dfba_sbml_models), a genome-scale metabolic model of Homo sapiens: 5 reactions and 6 genes.
The model file names no subsystems; reactions are grouped by the subsystem or pathway that their identifiers have in BiGG, VMH, KEGG or MetaCyc, so a group may be only a fragment of its pathway.

- 2-Oxoglutarate + L-Alanine ⇌ L-Glutamate + Pyruvate in the cytosol. L-alanine transaminase (EC 2.6.1.2), encoded by GPT or GPT2.
- 2-Oxoglutarate + L-Aspartate ⇌ L-Glutamate + Oxaloacetate in the cytosol. aspartate transaminase (EC 2.6.1.1), encoded by GOT1.
- L-Asparagine + H2O → L-Aspartate + Ammonium in the mitochondrion. L-asparaginase (mitochondrial) (EC 3.5.1.1, 3.5.1.38, 3.5.5.4), encoded by ASRGL1.
- 2-Oxoglutarate + L-Aspartate ⇌ L-Glutamate + Oxaloacetate in the mitochondrion. aspartate transaminase (EC 2.6.1.1), encoded by GOT2.
- L-Aspartate + ATP + L-Glutamine + H2O → AMP + L-Asparagine + L-Glutamate + H+ + Diphosphate in the cytosol. asparagine synthase (glutamine-hydrolysing) (EC 6.3.5.4), encoded by ASNS or ASNS or ASNS.

Genes: GPT, GPT2, ASRGL1, ASNS, GOT1, GOT2

Subsystem: Alanine and Aspartate Metabolism